Metabolic pathways - Sulfuricurvum kujiense (part 4 of 5)
KEGG pathway sku01100
Organism: Sulfuricurvum kujiense (Prokaryotes > Bacteria > Campylobacterota > Sulfuricurvum)
The steps and any description are KEGG's general ones. This genome's genes are matched to them by orthology.
Only part of this genome's gene assignments is listed here.

[Methionine degradation (module M00035, partly present)]
(2) S-Adenosyl-L-methionine <=> S-Adenosyl-L-homocysteine. S-Adenosyl-L-methionine + DNA cytosine <=> S-Adenosyl-L-homocysteine + 5-Methylcytosine in DNA (R04858, EC 2.1.1.37). Catalysed by DNA (cytosine-5)-methyltransferase 1: Sulku_2425.
(3) S-Adenosyl-L-homocysteine <=> L-Homocysteine. Reaction R00192.
(4) L-Serine + L-Homocysteine <=> L-Cystathionine. Reaction R01290.

[Polyamine biosynthesis, arginine => agmatine => putrescine => spermidine (module M00133, partly present)]
(1) L-Arginine <=> Agmatine. L-Arginine <=> Agmatine + CO2 (R00566, EC 4.1.1.19). Catalysed by arginine decarboxylase: Sulku_1233.
(2) Agmatine <=> Putrescine. Reaction R01157.
(3) New starting compound: S-Adenosyl-L-methionine <=> S-Adenosylmethioninamine. Reaction R00178.
(4) S-Adenosylmethioninamine + Putrescine <=> Spermidine. S-Adenosylmethioninamine + Putrescine <=> 5'-Methylthioadenosine + Spermidine (R01920, EC 2.5.1.16). Catalysed by spermidine synthase: Sulku_0100.

[Acylglycerol degradation (module M00098, partly present)]
(1) Triacylglycerol <=> 1,2-Diacyl-sn-glycerol. Triacylglycerol + H2O <=> 1,2-Diacyl-sn-glycerol + Fatty acid (R02250, EC 3.1.1.3). Catalysed by triacylglycerol lipase: Sulku_2562.
(2) 1,2-Diacyl-sn-glycerol <=> 1-Acylglycerol. 1,2-Diacyl-sn-glycerol + H2O <=> 1-Acylglycerol + Fatty acid (R02687, EC 3.1.1.3). Catalysed by triacylglycerol lipase: Sulku_2562.
(3) 1-Acylglycerol <=> Glycerol. Reaction R01351.

[Galactose degradation, Leloir pathway, galactose => alpha-D-glucose-1P (module M00632, partly present)]
(1) D-Galactose <=> alpha-D-Galactose. Reaction R10619.
(2) alpha-D-Galactose <=> alpha-D-Galactose 1-phosphate. Reaction R01092.
(3) alpha-D-Galactose 1-phosphate + UDP-glucose <=> UDP-alpha-D-galactose + D-Glucose 1-phosphate. UDP-glucose + alpha-D-Galactose 1-phosphate <=> D-Glucose 1-phosphate + UDP-alpha-D-galactose (R00955, EC 2.7.7.12). Catalysed by UDPglucose--hexose-1-phosphate uridylyltransferase: Sulku_1266.
(4) UDP-alpha-D-galactose <=> UDP-glucose. UDP-glucose <=> UDP-alpha-D-galactose (R00291, EC 5.1.3.2). Catalysed by UDP-glucose 4-epimerase: Sulku_2396, Sulku_2399.

[Glycogen degradation, glycogen => glucose-6P (module M00855, partly present)]
(1) Starch <=> D-Glucose 1-phosphate. Starch + Orthophosphate <=> Amylose + D-Glucose 1-phosphate (R02111, EC 2.4.1.1). Catalysed by glycogen phosphorylase: Sulku_1272; 4-alpha-glucanotransferase: Sulku_1265.
(2) D-Glucose 1-phosphate <=> D-Glucose 6-phosphate (R08639, EC 5.4.2.2). Catalysed by phosphomannomutase / phosphoglucomutase: Sulku_2078.

[GDP-DDmanHep biosynthesis, sedoheptulose-7P => GDP-DDmanHep (module M01028, partly present)]
(1) Sedoheptulose 7-phosphate <=> D-glycero-alpha-D-manno-Heptose 7-phosphate (R09769, EC 5.3.1.28). Catalysed by D-sedoheptulose 7-phosphate isomerase: Sulku_2150.
(2) D-glycero-alpha-D-manno-Heptose 7-phosphate <=> D-glycero-alpha-D-manno-Heptose 1,7-bisphosphate. Reaction R09770.
(3) D-glycero-alpha-D-manno-Heptose 1,7-bisphosphate <=> D-glycero-alpha-D-manno-Heptose 1-phosphate. D-glycero-alpha-D-manno-Heptose 1,7-bisphosphate + H2O <=> D-glycero-alpha-D-manno-Heptose 1-phosphate + Orthophosphate (R09771, EC 3.1.3.83). Catalysed by D-glycero-D-manno-heptose 1,7-bisphosphate phosphatase: Sulku_2149.
(4) D-glycero-alpha-D-manno-Heptose 1-phosphate <=> GDP-D-glycero-alpha-D-manno-heptose. Reaction R09772.

[CDP-Abe biosynthesis, Glc-1P => CDP-Abe (module M01030, partly present)]
(1) D-Glucose 1-phosphate <=> CDP-glucose. CTP + D-Glucose 1-phosphate <=> Diphosphate + CDP-glucose (R00956, EC 2.7.7.33). Catalysed by glucose-1-phosphate cytidylyltransferase: Sulku_2403.
(2) CDP-glucose <=> CDP-4-dehydro-6-deoxy-D-glucose. CDP-glucose <=> CDP-4-dehydro-6-deoxy-D-glucose + H2O (R02426, EC 4.2.1.45). Catalysed by CDP-glucose 4,6-dehydratase: Sulku_2404.
(3) CDP-4-dehydro-6-deoxy-D-glucose <=> CDP-4-dehydro-3,6-dideoxy-D-glucose. Reaction R03391 or R03392.
(4) CDP-4-dehydro-3,6-dideoxy-D-glucose <=> CDP-abequose. Reaction R08711.

[UDP-GalNAcA biosynthesis, UDP-GlcNAc => UDP-GalNAcA (module M01036, partly present)]
(1) UDP-N-acetyl-alpha-D-glucosamine <=> UDP-N-acetyl-2-amino-2-deoxy-D-glucuronate. UDP-N-acetyl-alpha-D-glucosamine + 2 NAD+ + H2O <=> UDP-N-acetyl-2-amino-2-deoxy-D-glucuronate + 2 NADH + 2 H+ (R00421, EC 1.1.1.136). Catalysed by UDP-N-acetyl-D-glucosamine/UDP-N-acetyl-D-galactosamine dehydrogenase: Sulku_2379.
(2) UDP-N-acetyl-2-amino-2-deoxy-D-glucuronate <=> UDP-N-acetyl-D-galactosaminuronic acid. Reaction R08706.
(3) From the substrate of step 1: UDP-N-acetyl-alpha-D-glucosamine <=> UDP-N-acetyl-D-galactosamine. Reaction R00418.
(4) UDP-N-acetyl-D-galactosamine <=> UDP-N-acetyl-D-galactosaminuronic acid. UDP-N-acetyl-D-galactosamine + 2 NAD+ + H2O <=> UDP-N-acetyl-D-galactosaminuronic acid + 2 NADH + 2 H+ (R06894, EC 1.1.1.-). Catalysed by UDP-N-acetyl-D-glucosamine/UDP-N-acetyl-D-galactosamine dehydrogenase: Sulku_2379.

[UDP-BacNAc4NAc biosynthesis, UDP-GlcNAc => UDP-BacNAc4NAc (module M01010, partly present)]
(1) UDP-N-acetyl-alpha-D-glucosamine <=> UDP-2-acetamido-4-dehydro-2,6-dideoxyglucose. UDP-N-acetyl-alpha-D-glucosamine <=> UDP-2-acetamido-4-dehydro-2,6-dideoxyglucose + H2O (R10266, EC 4.2.1.135). Catalysed by UDP-N-acetylglucosamine 4,6-dehydratase: Sulku_2414.
(2) UDP-2-acetamido-4-dehydro-2,6-dideoxyglucose <=> UDP-2-acetamido-4-amino-2,4,6-trideoxy-alpha-D-glucose. Reaction R04529.
(3) UDP-2-acetamido-4-amino-2,4,6-trideoxy-alpha-D-glucose <=> UDP-N,N'-diacetylbacillosamine. UDP-2-acetamido-4-amino-2,4,6-trideoxy-alpha-D-glucose + Acetyl-CoA <=> UDP-N,N'-diacetylbacillosamine + CoA (R10099, EC 2.3.1.203). Catalysed by UDP-N-acetylbacillosamine N-acetyltransferase: Sulku_2411.

[Further reactions]
- 2-Oxoglutarate + Acetyl-CoA <=> (R)-2-Hydroxybutane-1,2,4-tricarboxylate. Acetyl-CoA + H2O + 2-Oxoglutarate <=> (R)-2-Hydroxybutane-1,2,4-tricarboxylate + CoA (R00271, EC 2.3.3.14). Catalysed by homocitrate synthase NifV: Sulku_1509.
- 2-Oxoglutarate <=> L-Glutamate. L-Glutamate + NADP+ + H2O <=> 2-Oxoglutarate + Ammonia + NADPH + H+ (R00248, EC 1.4.1.13, 1.4.1.4). Catalysed by glutamate dehydrogenase (NADP+): Sulku_1393; glutamate synthase (NADPH) large chain: Sulku_1126; glutamate synthase (NADPH) small chain: Sulku_1127.
- D-Erythrose 4-phosphate + Glycerone phosphate <=> Sedoheptulose 1,7-bisphosphate. Sedoheptulose 1,7-bisphosphate <=> Glycerone phosphate + D-Erythrose 4-phosphate (R01829, EC 4.1.2.13). Catalysed by fructose-bisphosphate aldolase, class II: Sulku_0633.
- 5'-Methylthioadenosine <=> 5-Methylthio-D-ribose. 5'-Methylthioadenosine + H2O <=> Adenine + 5-Methylthio-D-ribose (R01401, EC 3.2.2.9). Catalysed by adenosylhomocysteine/aminodeoxyfutalosine nucleosidase: Sulku_0771.
- 5'-Methylthioadenosine <=> S-Methyl-5-thio-D-ribose 1-phosphate. 5'-Methylthioadenosine + Orthophosphate <=> Adenine + S-Methyl-5-thio-D-ribose 1-phosphate (R01402, EC 2.4.2.28). Catalysed by purine-nucleoside/S-methyl-5'-thioadenosine phosphorylase / adenosine deaminase: Sulku_1914.
- trans-Anhydromevalonate 5-phosphate <=> Isopentenyl phosphate. trans-Anhydromevalonate 5-phosphate <=> Isopentenyl phosphate + CO2 (R12895, EC 4.1.1.126). Catalysed by flavin prenyltransferase: Sulku_1237.
- alpha-D-Glucose 6-phosphate <=> beta-D-Glucose 6-phosphate (R02739, EC 5.1.3.15, 5.3.1.9). Catalysed by glucose-6-phosphate 1-epimerase: Sulku_0830; glucose-6-phosphate isomerase: Sulku_1181, Sulku_1271.
- 2-Phosphoglycolate <=> Glycolate. 2-Phosphoglycolate + H2O <=> Glycolate + Orthophosphate (R01334, EC 3.1.3.18). Catalysed by phosphoglycolate phosphatase: Sulku_1360, Sulku_2333.
- Glycolate + Oxygen <=> Glyoxylate + Hydrogen peroxide (R00475, EC 1.1.3.15). Catalysed by glycolate dehydrogenase FAD-linked subunit: Sulku_2180; glycolate dehydrogenase iron-sulfur subunit: Sulku_1994.
- Uridine <=> alpha-D-Ribose 1-phosphate. Uridine + Orthophosphate <=> Uracil + alpha-D-Ribose 1-phosphate (R01876, EC 2.4.2.2). Catalysed by purine/pyrimidine-nucleoside phosphorylase: Sulku_0213.
- 1-Deoxy-D-xylulose 5-phosphate + Iminoglycine + Thiocarboxy-[sulfur-carrier protein] <=> 2-[(2R,5Z)-2-Carboxy-4-methylthiazol-5(2H)-ylidene]ethyl phosphate. 1-Deoxy-D-xylulose 5-phosphate + Iminoglycine + Thiocarboxy-[sulfur-carrier protein] <=> 2-[(2R,5Z)-2-Carboxy-4-methylthiazol-5(2H)-ylidene]ethyl phosphate + Sulfur-carrier protein + 2 H2O (R10247, EC 2.8.1.10). Catalysed by thiazole synthase: Sulku_0135.
- Demethylmenaquinol <=> Menaquinol. Demethylmenaquinol + S-Adenosyl-L-methionine <=> Menaquinol + S-Adenosyl-L-homocysteine (R09736, EC 2.1.1.163). Catalysed by demethylmenaquinone methyltransferase / 2-methoxy-6-polyprenyl-1,4-benzoquinol methylase: Sulku_0464.
- 4-Hydroxybenzoate + all-trans-Polyprenyl diphosphate <=> 4-Hydroxy-3-polyprenylbenzoate. all-trans-Polyprenyl diphosphate + 4-Hydroxybenzoate <=> 4-Hydroxy-3-polyprenylbenzoate + Diphosphate (R05000, EC 2.5.1.39). Catalysed by 4-hydroxybenzoate polyprenyltransferase: Sulku_0281.
- 4-Hydroxy-3-polyprenylbenzoate <=> 2-Polyprenylphenol. 2-Polyprenylphenol + CO2 <=> 4-Hydroxy-3-polyprenylbenzoate (R04985, EC 4.1.1.98). Catalysed by 4-hydroxy-3-polyprenylbenzoate decarboxylase: Sulku_0874; flavin prenyltransferase: Sulku_1237.
- 2-Methoxy-6-all-trans-polyprenyl-1,4-benzoquinol <=> 5-Methoxy-2-methyl-3-(all-trans-polyprenyl)benzene-1,4-diol. S-Adenosyl-L-methionine + 2-Methoxy-6-all-trans-polyprenyl-1,4-benzoquinol <=> S-Adenosyl-L-homocysteine + 5-Methoxy-2-methyl-3-(all-trans-polyprenyl)benzene-1,4-diol (R09737, EC 2.1.1.201). Catalysed by demethylmenaquinone methyltransferase / 2-methoxy-6-polyprenyl-1,4-benzoquinol methylase: Sulku_0464.
- Coproporphyrin III <=> Fe-coproporphyrin III. Fe-coproporphyrin III + 2 H+ <=> Coproporphyrin III + Fe2+ (R11329, EC 4.99.1.9). Catalysed by protoporphyrin/coproporphyrin ferrochelatase: Sulku_1361.
- (Z)-But-2-ene-1,2,3-tricarboxylate <=> (2S,3R)-3-Hydroxybutane-1,2,3-tricarboxylate. (2S,3R)-3-Hydroxybutane-1,2,3-tricarboxylate <=> (Z)-But-2-ene-1,2,3-tricarboxylate + H2O (R04425, EC 4.2.1.99). Catalysed by aconitate hydratase 2 / 2-methylisocitrate dehydratase: Sulku_1185.
- L-Leucine <=> 4-Methyl-2-oxopentanoate. L-Leucine + 2-Oxoglutarate <=> 4-Methyl-2-oxopentanoate + L-Glutamate (R01090, EC 2.6.1.42). Catalysed by branched-chain amino acid aminotransferase: Sulku_0230.
- Oxaloacetate <=> L-Aspartate. L-Aspartate + 2-Oxoglutarate <=> Oxaloacetate + L-Glutamate (R00355, EC 2.6.1.1). Catalysed by aspartate aminotransferase: Sulku_1483.
- Indoleglycerol phosphate <=> Indole. Indoleglycerol phosphate <=> Indole + D-Glyceraldehyde 3-phosphate (R02340, EC 4.2.1.20). Catalysed by tryptophan synthase alpha chain: Sulku_1983; tryptophan synthase beta chain: Sulku_1566.
- Nitrogen <=> Ammonia. 16 ATP + Nitrogen + 8 Reduced ferredoxin + 8 H+ + 16 H2O <=> 16 Orthophosphate + 16 ADP + 8 Oxidized ferredoxin + 2 Ammonia + Hydrogen (R05185, EC 1.18.6.1). Catalysed by nitrogenase molybdenum-iron protein alpha chain: Sulku_1498; nitrogenase iron protein NifH: Sulku_1500; nitrogenase molybdenum-iron protein beta chain: Sulku_1497.
- Nitric oxide <=> Nitrous oxide. 2 Nitric oxide + 2 Ferrocytochrome c + 2 H+ <=> Nitrous oxide + 2 Ferricytochrome c + H2O (R00294, EC 1.7.2.5). Catalysed by nitric oxide reductase subunit B: Sulku_2593.
- Acetate <=> Acetyl-CoA. ATP + Acetate + CoA <=> AMP + Diphosphate + Acetyl-CoA (R00235, EC 6.2.1.1). Catalysed by acetyl-CoA synthetase: Sulku_1828.
- CO2 <=> Formate. Formate + NADP+ <=> CO2 + NADPH + H+ (R00134, EC 1.17.1.10). Catalysed by formate dehydrogenase (NADP+) beta subunit: Sulku_0269.
- O-Phospho-4-hydroxy-L-threonine <=> 2-Amino-3-oxo-4-phosphonooxybutyrate. O-Phospho-4-hydroxy-L-threonine + NAD+ <=> 2-Amino-3-oxo-4-phosphonooxybutyrate + NADH + H+ (R05681, EC 1.1.1.262). Catalysed by 4-hydroxythreonine-4-phosphate dehydrogenase: Sulku_0975.
- 2-Amino-3-oxo-4-phosphonooxybutyrate <=> 3-Amino-2-oxopropyl phosphate. 2-Amino-3-oxo-4-phosphonooxybutyrate <=> 3-Amino-2-oxopropyl phosphate + CO2 (R07406, EC 1.1.1.262). Catalysed by 4-hydroxythreonine-4-phosphate dehydrogenase: Sulku_0975.
- 3-Amino-2-oxopropyl phosphate <=> Pyridoxine phosphate. 3-Amino-2-oxopropyl phosphate + 1-Deoxy-D-xylulose 5-phosphate <=> Pyridoxine phosphate + Orthophosphate + 2 H2O (R05838, EC 2.6.99.2). Catalysed by pyridoxine 5-phosphate synthase: Sulku_0976.
- L-Threonine <=> 2-Oxobutanoate. L-Threonine <=> 2-Oxobutanoate + Ammonia (R00996, EC 4.3.1.19). Catalysed by threonine dehydratase: Sulku_1439.
- S-Adenosyl-L-homocysteine <=> S-Ribosyl-L-homocysteine. S-Adenosyl-L-homocysteine + H2O <=> S-Ribosyl-L-homocysteine + Adenine (R00194, EC 3.2.2.9). Catalysed by adenosylhomocysteine/aminodeoxyfutalosine nucleosidase: Sulku_0771.
- S-Ribosyl-L-homocysteine <=> L-Homocysteine. S-Ribosyl-L-homocysteine <=> (S)-4,5-Dihydroxypentane-2,3-dione + L-Homocysteine (R01291, EC 4.4.1.21). Catalysed by S-ribosylhomocysteine lyase: Sulku_2324.
- 7,8-Dihydroneopterin 3'-triphosphate <=> 6-Pyruvoyltetrahydropterin. 7,8-Dihydroneopterin 3'-triphosphate <=> 6-Pyruvoyltetrahydropterin + Triphosphate (R04286, EC 4.2.3.12). Catalysed by 6-pyruvoyltetrahydropterin/6-carboxytetrahydropterin synthase: Sulku_2308.
- 6-Amino-6-deoxyfutalosine <=> Futalosine. 6-Amino-6-deoxyfutalosine + H2O <=> Futalosine + Ammonia (R10695, EC 3.5.4.40). Catalysed by aminodeoxyfutalosine deaminase: Sulku_0469.
- Ammonia <=> L-Glutamine. ATP + L-Glutamate + Ammonia <=> ADP + Orthophosphate + L-Glutamine (R00253, EC 6.3.1.2). Catalysed by glutamine synthetase: Sulku_2191.
- (2R)-3-Sulfolactate <=> 3-Sulfopyruvate. (2R)-3-Sulfolactate + NAD+ <=> 3-Sulfopyruvate + NADH + H+ (R07136, EC 1.1.1.37). Catalysed by malate dehydrogenase: Sulku_1463.
- Nitrate <=> Nitrite. 2 Ferrocytochrome + Nitrate <=> 2 Ferricytochrome + Nitrite + H2O (R03071, EC 1.9.6.1). Catalysed by nitrate reductase (cytochrome): Sulku_0691, Sulku_2610.
- 1-Dephospho-KDO2-lipid A <=> 1-PEtN-KDO2-lipid A. Phosphatidylethanolamine + 1-Dephospho-KDO2-lipid A <=> Diacylglycerol + 1-PEtN-KDO2-lipid A (R12202, EC 2.7.8.43). Catalysed by lipid A ethanolaminephosphotransferase: Sulku_2336.
- L-Serine <=> Pyruvate. L-Serine <=> Pyruvate + Ammonia (R00220, EC 4.3.1.19). Catalysed by threonine dehydratase: Sulku_1439.
- 8-Amino-7-(carboxyamino)nonanoate <=> Dethiobiotin. 8-Amino-7-(carboxyamino)nonanoate + ATP <=> Dethiobiotin + ADP + Orthophosphate (R12934, EC 6.3.3.3). Catalysed by dethiobiotin synthetase: Sulku_1934.
- 1D-myo-Inositol 3-phosphate <=> myo-Inositol. 1D-myo-Inositol 3-phosphate + H2O <=> myo-Inositol + Orthophosphate (R01187, EC 3.1.3.25). Catalysed by myo-inositol-1(or 4)-monophosphatase: Sulku_1128.
- 1-Acyl-sn-glycerol 3-phosphate <=> Phosphatidate. Phosphatidate + CoA <=> 1-Acyl-sn-glycerol 3-phosphate + Acyl-CoA (R02241, EC 2.3.1.51). Catalysed by 1-acyl-sn-glycerol-3-phosphate acyltransferase: Sulku_0386.
- (S)-1-Pyrroline-5-carboxylate <=> L-Proline. L-Proline + NAD+ <=> (S)-1-Pyrroline-5-carboxylate + NADH + H+ (R01248, EC 1.5.1.2). Catalysed by pyrroline-5-carboxylate reductase: Sulku_0302.
- 4-Amino-5-hydroxymethyl-2-methylpyrimidine diphosphate + 4-Methyl-5-(2-phosphooxyethyl)thiazole <=> Thiamin monophosphate. 4-Amino-5-hydroxymethyl-2-methylpyrimidine diphosphate + 4-Methyl-5-(2-phosphooxyethyl)thiazole <=> Diphosphate + Thiamin monophosphate (R03223, EC 2.5.1.3). Catalysed by thiamine-phosphate pyrophosphorylase: Sulku_0821, Sulku_1130.
- dTDP-4-amino-4,6-dideoxy-D-galactose <=> dTDP-4-acetamido-4,6-dideoxy-alpha-D-galactose. Acetyl-CoA + dTDP-4-amino-4,6-dideoxy-D-galactose <=> CoA + dTDP-4-acetamido-4,6-dideoxy-alpha-D-galactose (R10142, EC 2.3.1.210). Catalysed by dTDP-4-amino-4,6-dideoxy-D-galactose acyltransferase: Sulku_2390.
- Prephenate <=> Phenylpyruvate. Prephenate <=> Phenylpyruvate + H2O + CO2 (R01373, EC 4.2.1.51). Catalysed by chorismate mutase / prephenate dehydratase: chorismate.
- Phenylpyruvate <=> L-Phenylalanine. L-Phenylalanine + 2-Oxoglutarate <=> Phenylpyruvate + L-Glutamate (R00694, EC 2.6.1.1, 2.6.1.9). Catalysed by aspartate aminotransferase: Sulku_1483; histidinol-phosphate aminotransferase: Sulku_1919.
- alpha-D-Glucose 6-phosphate <=> D-Glucose 1-phosphate. D-Glucose 1-phosphate <=> alpha-D-Glucose 6-phosphate (R00959, EC 5.4.2.2). Catalysed by phosphomannomutase / phosphoglucomutase: Sulku_2078.
- L-Arogenate <=> L-Phenylalanine. L-Arogenate <=> L-Phenylalanine + H2O + CO2 (R00691, EC 4.2.1.51). Catalysed by chorismate mutase / prephenate dehydratase: chorismate.
- UDP-glucuronate <=> UDP-D-xylose. UDP-glucuronate <=> UDP-D-xylose + CO2 (R01384, EC 4.1.1.35). Catalysed by UDP-glucuronate decarboxylase: Sulku_2126.
- Hexadecanoic acid <=> Palmitoyl-CoA. ATP + Hexadecanoic acid + CoA <=> AMP + Palmitoyl-CoA + Diphosphate (R01280, EC 6.2.1.3). Catalysed by long-chain-fatty-acid---CoA ligase: Sulku_0261.
- Ubiquinone + NADH + H+ => Ubiquinol + NAD+. Ubiquinone + NADH + H+ + 4 H+ <=> Ubiquinol + NAD+ + 4 H+ (R11945, EC 7.1.1.2). Catalysed by NADH-quinone oxidoreductase subunit A: Sulku_0264; NADH-quinone oxidoreductase subunit B: Sulku_0265; NADH-quinone oxidoreductase subunit C: Sulku_0266; NADH-quinone oxidoreductase subunit D: Sulku_0267; NADH-quinone oxidoreductase subunit E: Sulku_0268; NADH-quinone oxidoreductase subunit G: Sulku_0270, Sulku_0271; NADH-quinone oxidoreductase subunit H: Sulku_0272; NADH-quinone oxidoreductase subunit I: Sulku_0273; NADH-quinone oxidoreductase subunit J: Sulku_0274; NADH-quinone oxidoreductase subunit K: Sulku_0275; NADH-quinone oxidoreductase subunit L: Sulku_0276; NADH-quinone oxidoreductase subunit M: Sulku_0277; NADH-quinone oxidoreductase subunit N: Sulku_0278.
- D-Ribose 5-phosphate <=> 5-Phospho-alpha-D-ribose 1-diphosphate. ATP + D-Ribose 5-phosphate <=> AMP + 5-Phospho-alpha-D-ribose 1-diphosphate (R01049, EC 2.7.6.1). Catalysed by ribose-phosphate pyrophosphokinase: Sulku_0374.
- Thiosulfate <=> Sulfate. Thiosulfate + 5 H2O + 8 Ferricytochrome c <=> 2 Sulfate + 8 Ferrocytochrome c + 10 H+ (R10151). Catalysed by L-cysteine S-thiosulfotransferase: Sulku_0448; L-cysteine S-thiosulfotransferase: Sulku_0445; S-sulfosulfanyl-L-cysteine sulfohydrolase: Sulku_0449; sulfur-oxidizing protein SoxY: Sulku_0446; sulfur-oxidizing protein SoxZ: Sulku_0447.
- Malonyl-[acyl-carrier protein] + Hexadecanoyl-[acp] <=> 3-Oxostearoyl-[acp]. Hexadecanoyl-[acp] + Malonyl-[acyl-carrier protein] <=> 3-Oxostearoyl-[acp] + Acyl-carrier protein + CO2 (R07762, EC 2.3.1.179). Catalysed by 3-oxoacyl-[acyl-carrier-protein] synthase II: Sulku_0365.
- 3-Oxostearoyl-[acp] <=> (3R)-3-Hydroxyoctadecanoyl-[acyl-carrier protein]. 3-Oxostearoyl-[acp] + NADPH + H+ <=> (3R)-3-Hydroxyoctadecanoyl-[acyl-carrier protein] + NADP+ (R07763, EC 1.1.1.100). Catalysed by 3-oxoacyl-[acyl-carrier protein] reductase: Sulku_0363.
- (3R)-3-Hydroxyoctadecanoyl-[acyl-carrier protein] <=> (2E)-Octadecenoyl-[acp]. (3R)-3-Hydroxyoctadecanoyl-[acyl-carrier protein] <=> (2E)-Octadecenoyl-[acp] + H2O (R07764, EC 2.3.1.-, 4.2.1.-). Catalysed by 3-hydroxyacyl-[acyl-carrier-protein] dehydratase: Sulku_1840.
- (2E)-Octadecenoyl-[acp] <=> Octadecanoyl-[acyl-carrier protein]. (2E)-Octadecenoyl-[acp] + NADH + H+ <=> Octadecanoyl-[acyl-carrier protein] + NAD+ (R07765, EC 1.3.1.9). Catalysed by enoyl-[acyl-carrier protein] reductase I: Sulku_0290.
- CoA <=> Acyl-carrier protein. CoA + Apo-[acyl-carrier protein] <=> Adenosine 3',5'-bisphosphate + Acyl-carrier protein (R01625, EC 2.7.8.7). Catalysed by holo-[acyl-carrier protein] synthase: Sulku_1598.
- Propanoyl-CoA <=> Propanoyl phosphate. Propanoyl-CoA + Orthophosphate <=> Propanoyl phosphate + CoA (R00921, EC 2.3.1.8). Catalysed by phosphate acetyltransferase: Sulku_1277.
- L-Glutamate <=> L-Glutamine. L-Glutamine + H2O <=> L-Glutamate + Ammonia (R00256, EC 3.5.1.2, 6.3.5.5). Catalysed by carbamoyl-phosphate synthase large subunit: Sulku_1845; carbamoyl-phosphate synthase small subunit: Sulku_2351; phosphoribosylformylglycinamidine synthase subunit PurQ / glutaminase: Sulku_0388.
- 2-Oxoglutaramate <=> 2-Oxoglutarate. 2-Oxoglutaramate + H2O <=> 2-Oxoglutarate + Ammonia (R00269, EC 3.5.1.3). Catalysed by omega-amidase: Sulku_0770, Sulku_2536.
- L-Glutamate <=> D-Glutamate (R00260, EC 5.1.1.3). Catalysed by glutamate racemase: Sulku_0545.
- 2-Oxoglutarate <=> L-Glutamate. 2 L-Glutamate + NADP+ <=> L-Glutamine + 2-Oxoglutarate + NADPH + H+ (R00114, EC 1.4.1.13). Catalysed by glutamate synthase (NADPH) large chain: Sulku_1126; glutamate synthase (NADPH) small chain: Sulku_1127.
- 2-Hydroxy-3-oxopropanoate <=> 2-Dehydro-3-deoxy-D-glucarate. 2-Hydroxy-3-oxopropanoate + Pyruvate <=> 2-Dehydro-3-deoxy-D-glucarate (R03277, EC 4.1.2.20). Catalysed by 2-dehydro-3-deoxyglucarate aldolase: Sulku_2392.
- (4R)-4-Hydroxy-2-oxoglutarate <=> L-erythro-4-Hydroxyglutamate. L-erythro-4-Hydroxyglutamate + 2-Oxoglutarate <=> (4R)-4-Hydroxy-2-oxoglutarate + L-Glutamate (R05052, EC 2.6.1.1). Catalysed by aspartate aminotransferase: Sulku_1483.
- Glyoxylate <=> Glycolate. Glycolate + Acceptor <=> Glyoxylate + Reduced acceptor (R00476, EC 1.1.99.14). Catalysed by glycolate dehydrogenase FAD-linked subunit: Sulku_2180; glycolate dehydrogenase iron-sulfur subunit: Sulku_1994.
- L-Aspartate <=> D-Aspartate (R00491, EC 5.1.1.13). Catalysed by aspartate racemase: Sulku_0588.
- Acetate <=> Acetyl adenylate. ATP + Acetate <=> Diphosphate + Acetyl adenylate (R00316, EC 6.2.1.1). Catalysed by acetyl-CoA synthetase: Sulku_1828.
- Acetyl adenylate <=> Acetyl-CoA. Acetyl adenylate + CoA <=> AMP + Acetyl-CoA (R00236, EC 6.2.1.1). Catalysed by acetyl-CoA synthetase: Sulku_1828.
- Pyruvate <=> L-Cysteine. L-Cysteine + H2O <=> Hydrogen sulfide + Pyruvate + Ammonia (R00782, EC 4.4.1.13). Catalysed by cysteine-S-conjugate beta-lyase: Sulku_1904.
- L-Cystine <=> Thiocysteine. L-Cystine + H2O <=> Pyruvate + Ammonia + Thiocysteine (R02408, EC 4.4.1.13). Catalysed by cysteine-S-conjugate beta-lyase: Sulku_1904.
- L-Cysteate <=> 3-Sulfopyruvate. L-Cysteate + 2-Oxoglutarate <=> 3-Sulfopyruvate + L-Glutamate (R02433, EC 2.6.1.1). Catalysed by aspartate aminotransferase: Sulku_1483.
- D-Alanine <=> D-Alanyl-D-alanine. ATP + 2 D-Alanine <=> ADP + Orthophosphate + D-Alanyl-D-alanine (R01150, EC 6.3.2.4). Catalysed by D-alanine-D-alanine ligase: Sulku_0941.
- Pyruvate <=> Mercaptopyruvate. Mercaptopyruvate + Thioredoxin <=> Hydrogen sulfide + Pyruvate + Thioredoxin disulfide (R03105, EC 2.8.1.2). Catalysed by thiosulfate/3-mercaptopyruvate sulfurtransferase: Sulku_2492.
- 3-Sulfinylpyruvate <=> 3-Sulfino-L-alanine. 3-Sulfino-L-alanine + 2-Oxoglutarate <=> 3-Sulfinylpyruvate + L-Glutamate (R02619, EC 2.6.1.1). Catalysed by aspartate aminotransferase: Sulku_1483.
- L-Cysteine + [Enzyme]-cysteine <=> [Enzyme]-S-sulfanylcysteine. [Enzyme]-cysteine + L-Cysteine <=> [Enzyme]-S-sulfanylcysteine + L-Alanine (R07460, EC 2.8.1.7). Catalysed by cysteine desulfurase: Sulku_1520, Sulku_2522.
- Mercaptopyruvate <=> L-Cysteine. L-Cysteine + 2-Oxoglutarate <=> Mercaptopyruvate + Glutamate (R00896, EC 2.6.1.1). Catalysed by aspartate aminotransferase: Sulku_1483.
- Phosphoenolpyruvate <=> Pyruvate. Nucleoside triphosphate + Pyruvate <=> NDP + Phosphoenolpyruvate (R02320, EC 2.7.1.40). Catalysed by pyruvate kinase: Sulku_0619, Sulku_1273.
- Oxaloacetate <=> L-Aspartate. L-Aspartate + H2O + Oxygen <=> Oxaloacetate + Ammonia + Hydrogen peroxide (R00357, EC 1.4.3.16). Catalysed by L-aspartate oxidase: Sulku_0329.
- L-Threonine O-3-phosphate <=> D-1-Aminopropan-2-ol O-phosphate. L-Threonine O-3-phosphate <=> D-1-Aminopropan-2-ol O-phosphate + CO2 (R06530, EC 4.1.1.81). Catalysed by threonine-phosphate decarboxylase: Sulku_0025.
- D-Glutamate <=> D-Glutamine. D-Glutamine + H2O <=> D-Glutamate + Ammonia (R01579, EC 3.5.1.2). Catalysed by phosphoribosylformylglycinamidine synthase subunit PurQ / glutaminase: Sulku_0388.
- (9Z,12Z,15Z)-Octadecatrienoic acid <=> Phosphatidylcholine. Phosphatidylcholine + H2O <=> 1-Acyl-sn-glycero-3-phosphocholine + (9Z,12Z,15Z)-Octadecatrienoic acid (R07859, EC 3.1.1.4). Catalysed by phospholipase A1/A2: Sulku_2659.
- (9Z,12Z,15Z)-Octadecatrienoic acid <=> Phosphatidylcholine. Phosphatidylcholine + H2O <=> 2-Acyl-sn-glycero-3-phosphocholine + (9Z,12Z,15Z)-Octadecatrienoic acid (R07860, EC 3.1.1.32). Catalysed by phospholipase A1/A2: Sulku_2659.
- 4-Hydroxy-3-methoxy-benzaldehyde <=> Vanillate. 4-Hydroxy-3-methoxy-benzaldehyde + NAD+ + H2O <=> Vanillate + NADH + H+ (R05699, EC 1.2.1.67). Catalysed by vanillin dehydrogenase: Sulku_2569.
- Itaconate <=> Itaconyl-CoA. ATP + Itaconate + CoA <=> ADP + Orthophosphate + Itaconyl-CoA (R02404, EC 6.2.1.5). Catalysed by succinyl-CoA synthetase alpha subunit: Sulku_1460; succinyl-CoA synthetase beta subunit: Sulku_1461.
- GTP <=> Guanosine 3'-diphosphate 5'-triphosphate. ATP + GTP <=> AMP + Guanosine 3'-diphosphate 5'-triphosphate (R00429, EC 2.7.6.5). Catalysed by GTP diphosphokinase / guanosine-3',5'-bis(diphosphate) 3'-diphosphatase: Sulku_1853.
- Guanosine 3'-diphosphate 5'-triphosphate <=> Guanosine 3',5'-bis(diphosphate). Guanosine 3'-diphosphate 5'-triphosphate + H2O <=> Guanosine 3',5'-bis(diphosphate) + Orthophosphate (R03409, EC 3.6.1.11, 3.6.1.40). Catalysed by exopolyphosphatase / guanosine-5'-triphosphate,3'-diphosphate pyrophosphatase: Sulku_0433, Sulku_1437.
- Guanosine 3',5'-bis(diphosphate) <=> GDP. Guanosine 3',5'-bis(diphosphate) + H2O <=> GDP + Diphosphate (R00336, EC 3.1.7.2). Catalysed by GTP diphosphokinase / guanosine-3',5'-bis(diphosphate) 3'-diphosphatase: Sulku_1853.
- GDP <=> GTP. GTP + Pyruvate <=> GDP + Phosphoenolpyruvate (R00430, EC 2.7.1.40). Catalysed by pyruvate kinase: Sulku_0619, Sulku_1273.
- GTP <=> 3',5'-Cyclic GMP. GTP <=> 3',5'-Cyclic GMP + Diphosphate (R00434, EC 4.6.1.1). Catalysed by adenylate cyclase: Sulku_2093.
- Guanine <=> GMP. GMP + Diphosphate <=> Guanine + 5-Phospho-alpha-D-ribose 1-diphosphate (R01229, EC 2.4.2.22). Catalysed by xanthine phosphoribosyltransferase: Sulku_2156.
- Xanthine <=> Xanthosine 5'-phosphate. Xanthosine 5'-phosphate + Diphosphate <=> Xanthine + 5-Phospho-alpha-D-ribose 1-diphosphate (R02142, EC 2.4.2.22). Catalysed by xanthine phosphoribosyltransferase: Sulku_2156.
- Xanthosine 5'-phosphate <=> Xanthosine. Xanthosine 5'-phosphate + H2O <=> Xanthosine + Orthophosphate (R02719, EC 3.1.3.5). Catalysed by 5'-nucleotidase: Sulku_1710; 5'/3'-nucleotidase: 5'-nucleotidase.
- Xanthosine <=> Xanthine. Xanthosine + Orthophosphate <=> Xanthine + alpha-D-Ribose 1-phosphate (R02297, EC 2.4.2.1). Catalysed by purine/pyrimidine-nucleoside phosphorylase: Sulku_0213.
- dGTP <=> dGMP. dGTP + H2O <=> dGMP + Diphosphate (R01855, EC 3.6.1.-). Catalysed by XTP/dITP diphosphohydrolase: Sulku_2359.
- dGTP <=> Deoxyguanosine. dGTP + H2O <=> Deoxyguanosine + Triphosphate (R01856, EC 3.1.5.1). Catalysed by dGTPase: Sulku_0096, Sulku_1207.
- Deoxyguanosine <=> dGMP. dGMP + H2O <=> Deoxyguanosine + Orthophosphate (R01968, EC 3.1.3.5). Catalysed by 5'-nucleotidase: Sulku_1710; 5'/3'-nucleotidase: 5'-nucleotidase.
- GTP <=> dGTP. GTP + Formate <=> dGTP + CO2 + H2O (R11633, EC 1.1.98.6). Catalysed by ribonucleoside-triphosphate reductase (formate): Sulku_2606.
- Tetrahydrofolate <=> 10-Formyltetrahydrofolate. 10-Formyltetrahydrofolate + H2O <=> Formate + Tetrahydrofolate (R00944, EC 3.5.1.10). Catalysed by formyltetrahydrofolate deformylase: Sulku_0990.
- Folinic acid <=> 5,10-Methenyltetrahydrofolate. ATP + Folinic acid + H+ <=> ADP + Orthophosphate + 5,10-Methenyltetrahydrofolate (R02301, EC 6.3.3.2). Catalysed by 5-formyltetrahydrofolate cyclo-ligase: Sulku_1590.
- Tetrahydrofolate <=> 10-Formyltetrahydrofolate. L-Methionyl-tRNA + 10-Formyltetrahydrofolate <=> Tetrahydrofolate + N-Formylmethionyl-tRNA (R03940, EC 2.1.2.9). Catalysed by methionyl-tRNA formyltransferase: Sulku_0750.
- Tetrahydrofolate <=> 5,10-Methenyltetrahydrofolate. 5'-Phosphoribosylglycinamide + 5,10-Methenyltetrahydrofolate + H2O <=> 5'-Phosphoribosyl-N-formylglycinamide + Tetrahydrofolate (R04326, EC 2.1.2.2). Catalysed by phosphoribosylglycinamide formyltransferase 1: Sulku_0136.
- L-Methionine <=> Methanethiol. O-Acetyl-L-homoserine + Methanethiol <=> L-Methionine + Acetate (R00651, EC 2.5.1.49). Catalysed by O-acetylhomoserine (thiol)-lyase: Sulku_0790, Sulku_1933.
- Thiosulfate <=> Sulfite. Thiosulfate + Cyanide ion <=> Sulfite + Thiocyanate (R01931, EC 2.8.1.1). Catalysed by thiosulfate/3-mercaptopyruvate sulfurtransferase: Sulku_2492.
- Adenylyl sulfate <=> P1,P4-Bis(5'-adenosyl)tetraphosphate. Adenylyl sulfate + ATP <=> Sulfate + P1,P4-Bis(5'-adenosyl)tetraphosphate (R01618, EC 2.7.7.53). Catalysed by ATP adenylyltransferase: Sulku_0944.
- Adenosine <=> Adenine. Adenosine + Orthophosphate <=> Adenine + alpha-D-Ribose 1-phosphate (R01561, EC 2.4.2.1). Catalysed by purine-nucleoside/S-methyl-5'-thioadenosine phosphorylase / adenosine deaminase: Sulku_1914; purine/pyrimidine-nucleoside phosphorylase: Sulku_0213.
- AMP <=> Adenine. AMP + Diphosphate <=> Adenine + 5-Phospho-alpha-D-ribose 1-diphosphate (R00190, EC 2.4.2.7). Catalysed by adenine phosphoribosyltransferase: Sulku_1565.
- P1,P4-Bis(5'-adenosyl)tetraphosphate <=> ADP. ADP + ATP <=> Orthophosphate + P1,P4-Bis(5'-adenosyl)tetraphosphate (R00126, EC 2.7.7.53). Catalysed by ATP adenylyltransferase: Sulku_0944.
- ATP <=> 3',5'-Cyclic AMP. ATP <=> 3',5'-Cyclic AMP + Diphosphate (R00089, EC 4.6.1.1). Catalysed by adenylate cyclase: Sulku_2093.
- dATP <=> dADP. dATP + Pyruvate <=> dADP + Phosphoenolpyruvate (R01138, EC 2.7.1.40). Catalysed by pyruvate kinase: Sulku_0619, Sulku_1273.
- dADP <=> dAMP. ATP + dAMP <=> ADP + dADP (R01547, EC 2.7.4.3). Catalysed by adenylate kinase: Sulku_1000, Sulku_1001.
- dAMP <=> Deoxyadenosine. dAMP + H2O <=> Deoxyadenosine + Orthophosphate (R02088, EC 3.1.3.5). Catalysed by 5'-nucleotidase: Sulku_1710; 5'/3'-nucleotidase: 5'-nucleotidase.
- ATP <=> dATP. ATP + Formate <=> dATP + CO2 + H2O (R11634, EC 1.1.98.6). Catalysed by ribonucleoside-triphosphate reductase (formate): Sulku_2606.
- 1-(5'-Phosphoribosyl)-5-amino-4-imidazolecarboxamide <=> 5-Amino-4-imidazolecarboxyamide. 1-(5'-Phosphoribosyl)-5-amino-4-imidazolecarboxamide + Diphosphate <=> 5-Amino-4-imidazolecarboxyamide + 5-Phospho-alpha-D-ribose 1-diphosphate (R04378, EC 2.4.2.7). Catalysed by adenine phosphoribosyltransferase: Sulku_1565.
- Dimethylallyl diphosphate <=> tRNA containing 6-isopentenyladenosine. Dimethylallyl diphosphate + tRNA adenine <=> Diphosphate + tRNA containing 6-isopentenyladenosine (R01122, EC 2.5.1.75). Catalysed by tRNA dimethylallyltransferase: Sulku_0280.
